m9-EX_glc__D_e10.0Context_Model (extrevaro/e-merlin): Methionine Metabolism
Organism: Escherichia coli str. K-12 substr. MG1655
10 reactions and 13 genes.
The model file names no subsystems; reactions are grouped by the subsystem or pathway that their identifiers have in BiGG, VMH, KEGG or MetaCyc, so a group may be only a fragment of its pathway.

- S-Adenosyl-L-homocysteine + H2O -> Adenine + S-Ribosyl-L-homocysteine in the cytosol. S-adenosylhomocysteine nucleosidase (EC 3.2.2.9), encoded by mtn [b0159].
- S-Ribosyl-L-homocysteine -> 4,5-dihydroxy-2,3-pentanedione + L-Homocysteine in the cytosol. S-ribosylhomocysteine cleavage enzyme (EC 4.4.1.21), encoded by luxS [b2687].
- 4,5-dihydroxy-2,3-pentanedione -> (2R,4S)-2-methyl-2,4-dihydroxydihydrofuran-3-one in the cytosol. 4,5-dihydroxy-2,3-pentanedione cyclization (spontaneous), spontaneous (no gene).
- H2O + (2R,4S)-2-methyl-2,4-dihydroxydihydrofuran-3-one -> (2R,4S)-2-methyl-2,3,3,4-tetrahydroxytetrahydrofuran in the cytosol. (2R,4S)-2-methyl-2,3,3,4-tetrahydroxytetrahydrofuran synthesis (spontaneous), spontaneous (no gene).
- 5-Methyltetrahydrofolate + L-Homocysteine -> H+ + L-Methionine + 5,6,7,8-Tetrahydrofolate in the cytosol. Methionine synthase (EC 2.1.1.13), encoded by metE [b3829] or metH [b4019].
- ATP C10H12N5O13P3 + H2O + L-Methionine -> S-Adenosyl-L-methionine + Phosphate + Diphosphate in the cytosol. Methionine adenosyltransferase (EC 2.5.1.6), encoded by metK [b2942].
- L-Homoserine + Succinyl-CoA -> CoA + O-Succinyl-L-homoserine in the cytosol. Homoserine O-succinyltransferase (EC 2.3.1.46), encoded by metA [b4013].
- L-Cysteine + O-Succinyl-L-homoserine -> L-Cystathionine + H+ + Succinate in the cytosol. O-succinylhomoserine lyase (L-cysteine) (EC 2.5.1.48), encoded by metB [b3939].
- L-Cystathionine + H2O -> L-Homocysteine + Ammonium + Pyruvate in the cytosol. Cystathionine b-lyase (EC 4.4.1.8), encoded by malY [b1622] or metC [b3008].
- L-Methionine Sulfoxide + Reduced thioredoxin -> H2O + L-Methionine + Oxidized thioredoxin in the cytosol. L-methionine-S-oxide reductase (EC 1.8.4.13, 1.8.4.14), encoded by (trxC [b2582] and bisC [b3551]) or (trxC [b2582] and msrA [b4219]) or (bisC [b3551] and trxA [b3781]) or (trxA [b3781] and msrA [b4219]).

Genes: mtn, malY, metC, metA, metK, metE, metH, trxC, bisC, msrA, trxA, metB, luxS